Nitrogen metabolism - Leuconostoc mesenteroides KFRI-MG
KEGG pathway lmk00910
Organism: Leuconostoc mesenteroides KFRI-MG (Prokaryotes > Bacteria > Bacilli > Leuconostoc)
Projected from a reference pathway through KEGG orthologs, so not all of it need apply to this organism.
Class: Metabolism > Energy metabolism

The biological process of the nitrogen cycle is a complex interplay among different microorganisms catalyzing different reactions, where nitrogen is found in various oxidation states ranging from +5 in nitrate to -3 in ammonia. The core nitrogen cycle involves four reduction pathways and two oxidation pathways. Nitrogen fixation is the process of reducing atmospheric molecular nitrogen to ammonia, a biologically useful reduced form incorporated into amino acids and other vital compounds. The ability of fixing atmospheric nitrogen by the nitrogenase enzyme complex is present in restricted prokaryotes (diazotrophs). The other reduction pathways are assimilatory nitrate reduction and dissimilatory nitrate reduction both for conversion to ammonia, and denitrification. Denitrification is a respiration in which nitrate or nitrite is reduced as a terminal electron acceptor under low oxygen or anoxic conditions, producing gaseous nitrogen compounds (N2, NO and N2O) to the atmosphere. The two oxidation pathways are nitrification and anaerobic ammonium oxidation (anammox). Nitrification is the oxidation of ammonia (NH3) with oxygen into nitrite followed by the oxidation of nitrite into nitrate. The first step is performed by ammonia-oxidizing microorganisms (e.g., Nitrosomonas and Nitrosococcus) and the second step by nitrite-oxidizing microorganisms (e.g., Nitrobacter). Anammox is a biochemical process of oxidizing ammonium (NH4+) into dinitrogen gas (N2) using nitrite as an electron acceptor. It occurs in the anammoxosome, a membrane bound compartment inside the cytoplasm, of anammox bacteria (e.g., Planctomycetes).

Reactions
- Ammonia => L-Glutamine. ATP + L-Glutamate + Ammonia <=> ADP + Orthophosphate + L-Glutamine (R00253, EC 6.3.1.2). Catalysed by glutamine synthetase: LMES_0643.
- L-Glutamate <=> Ammonia. L-Glutamate + NADP+ + H2O <=> 2-Oxoglutarate + Ammonia + NADPH + H+ (R00248, EC 1.4.1.13). Catalysed by glutamate synthase (NADPH) large chain: LMES_0741; glutamate synthase (NADPH) small chain: LMES_0742.
- L-Glutamine => L-Glutamate. 2 L-Glutamate + NADP+ <=> L-Glutamine + 2-Oxoglutarate + NADPH + H+ (R00114, EC 1.4.1.13). Catalysed by glutamate synthase (NADPH) large chain: LMES_0741; glutamate synthase (NADPH) small chain: LMES_0742.
- CO2 => HCO3-. HCO3- + H+ <=> CO2 + H2O (R10092, EC 4.2.1.1). Catalysed by carbonic anhydrase: LMES_1822.
